ammonia assimilation cycle III in an organism or community that the file does not name
Subsystem of akk_GCF_018847135.1 (Zhangjyfree/fast-mic-manuscript), a genome-scale metabolic model of an organism or community that the file does not name. It holds 8 reactions and 5 genes.

1. L-Asparagine amidohydrolase (rxn00342_c0), EC 3.5.1.38, 3.5.1.2
   H2O + L-Asparagine -> NH3 + L-Aspartate  (cytosol)
   Genes: NZ_CP072025_1_44

2. L-Aspartate ammonia-lyase (rxn00347_c0), EC 3.5.1.38, 3.5.1.2
   L-Aspartate -> NH3 + Fumarate  (cytosol)
   Genes: NZ_CP072025_1_44

3. D-Glutamine amidohydrolase (rxn01153_c0), EC 3.5.1.38, 3.5.1.2
   H2O + D-Glutamine -> NH3 + D-Glutamate  (cytosol)
   Genes: NZ_CP072025_1_44

4. glutamine synthetase, putative (rxn31278_c0), EC 6.3.1.2
   NH3 + ATP + Undecaprenyl-diphospho-N-acetylmuramoyl-(N-acetylglucosamine)-L-alanyl-D-glutamyl-L-lysyl-D-alanyl-D-alanine -> Phosphate + H+ + ADP + Undecaprenyl-diphospho-N-acetylmuramoyl-(N-acetylglucosamine)-L-alanyl-D-glutaminyl-L-lysyl-D-alanyl-D-alanine  (cytosol)
   Genes: NZ_CP072025_1_1392 or NZ_CP072025_1_411

5. glutamine synthetase, putative (rxn31279_c0), EC 6.3.1.2
   NH3 + ATP + Undecaprenyl-diphospho-N-acetylmuramoyl--N-acetylglucosamine-L-ala-D-glu-meso-2-6-diaminopimeloyl-D-ala-D-ala -> Phosphate + H+ + ADP + Undecaprenyl-diphospho-N-acetylmuramoyl-(N-acetylglucosamine)-L-alanyl-D-glutaminyl-meso-2,6-diaminopimeloyl-D-alanyl-D-alanine  (cytosol)
   Genes: NZ_CP072025_1_1392 or NZ_CP072025_1_411

6. L-Glutamate:NADP+ oxidoreductase (deaminating) (rxn00184_c0), EC 1.4.1.3, 1.4.1.4
   H2O + NADP + L-Glutamate <-> H+ + NH3 + NADPH + 2-Oxoglutarate  (cytosol)
   Genes: NZ_CP072025_1_410 or NZ_CP072025_1_2087

7. L-Glutamate:ammonia ligase (ADP-forming) (rxn00187_c0), EC 6.3.1.2
   NH3 + ATP + L-Glutamate -> Phosphate + H+ + ADP + L-Glutamine  (cytosol)
   Genes: NZ_CP072025_1_1392 or NZ_CP072025_1_411

8. L-Glutamine amidohydrolase (rxn00189_c0), EC 3.5.1.38, 3.5.1.2
   H2O + L-Glutamine -> NH3 + L-Glutamate  (cytosol)
   Genes: NZ_CP072025_1_44

Genes: NZ_CP072025_1_410, NZ_CP072025_1_2087, NZ_CP072025_1_1392, NZ_CP072025_1_411, NZ_CP072025_1_44